AGORA 1.03 Corynebacterium amycolatum SK46: Citric acid cycle
Organism: Corynebacterium amycolatum SK46
21 reactions and 16 genes.

reaction | equation | compartment | EC | gene rule | PMID
ACONT: Aconitase | Citrate <=> Isocitrate | cytosol | 4.2.1.3 | 553204.6.peg.1224 | -
ACONTb: aconitase (half-reaction B, Isocitrate hydro-lyase) | cis-Aconitate + H2O <=> Isocitrate | cytosol | 4.2.1.3 | g.2252.peg.248 and g.2252.peg.248 | -
ICDHy: Isocitrate Dehydrogenase (NADP) | Isocitrate + NADP+ => 2-Oxoglutarate + CO2 + NADPH | cytosol | - | 553204.6.peg.468 | -
ICL: Isocitrate lyase | Isocitrate => glyoxylate + Succinate | cytosol | 4.1.3.1 | 553204.6.peg.1641 | -
SUCD1: succinate dehydrogenase | FAD + Succinate <=> FADH2 + Fumarate | cytosol | 1.3.5.1 | unknown gene and g.2252.peg.26 and g.2252.peg.651 | -
FRD2: fumarate reductase | Fumarate + Menaquinol 8 => Menaquinone 8 + Succinate | cytosol | - | 553204.6.peg.1635 and 553204.6.peg.1636 and 553204.6.peg.1637 | -
MDH3: Malate dehydrogenase (menaquinone 8 as acceptor) | (S)-malate(2-) + Menaquinone 8 => Menaquinol 8 + Oxaloacetate | cytosol | - | 553204.6.peg.105 | -
MDH: Malate Dehydrogenase | (S)-malate(2-) + NAD+ <=> H+ + NADH + Oxaloacetate | cytosol | 1.1.1.299, 1.1.1.37 | 553204.6.peg.1809 | -
OAACLi: ITP oxaloacetate carboxy lyase adding ITP phosphoenolpyruvate forming, irreversible | ITP(3-) + Oxaloacetate => CO2 + IDP(3-) + Phosphoenolpyruvate | cytosol | - | g.2252.peg.970 | -
OAASr: Oxaloacetate synthase, reversible | Citrate + CoA + H+ <=> Acetyl-CoA + H2O + Oxaloacetate | cytosol | - | 553204.6.peg.1987 | -
SUCDimq: succinate dehydrogenase (irreversible) (menaquinone8) | Menaquinone 8 + Succinate => Fumarate + Menaquinol 8 | cytosol | - | 553204.6.peg.1635 and 553204.6.peg.1636 and 553204.6.peg.1637 | -
FRD3: fumarate reductase | 2-Demethylmenaquinol 8 + Fumarate => 2-Demethylmenaquinone 8 + Succinate | cytosol | 1.3.99.1 | 553204.6.peg.1635 and 553204.6.peg.1636 and 553204.6.peg.1637 | -
SUCDi: succinate dehydrogenase (irreversible) | Ubiquinone-8 + Succinate => Fumarate + Ubiquinol-8 | cytosol | - | 553204.6.peg.1635 and 553204.6.peg.1636 and 553204.6.peg.1637 | -
FRD7: fumarate reductase | Fumarate + Ubiquinol-8 => Ubiquinone-8 + Succinate | cytosol | - | - | -
SUCOAS: succinyl-CoA synthetase (ADP-forming) | ATP + CoA + Succinate <=> ADP + phosphate + Succinyl-CoA | cytosol | 6.2.1.5 | - | -
FUM: Fumarase | Fumarate + H2O <=> (S)-malate(2-) | cytosol | 4.2.1.2 | 553204.6.peg.1091 | -
MALFADOi: (S)-Malate:FAD oxidoreductase, irreversible | FAD + (S)-malate(2-) => FADH2 + Oxaloacetate | cytosol | - | g.2252.peg.656 | -
MDH2: Malate dehydrogenase (ubiquinone 8 as acceptor) | (S)-malate(2-) + Ubiquinone-8 => Oxaloacetate + Ubiquinol-8 | cytosol | - | 553204.6.peg.105 | -
ACONTa: aconitase (half-reaction A, Citrate hydro-lyase) | Citrate <=> cis-Aconitate + H2O | cytosol | 4.2.1.3 | g.2252.peg.248 and g.2252.peg.248 | -
CITL: Citrate Lyase | Citrate => acetate + Oxaloacetate | cytosol | 4.1.3.6 | g.2252.peg.1304 | -
SUCD4: succinate dehyrdogenase | FADH2 + Ubiquinone-8 <=> FAD + Ubiquinol-8 | cytosol | - | g.2252.peg.26 and g.2252.peg.651 | -

Genes: 553204.6.peg.1224, g.2252.peg.248, g.2252.peg.1304, 553204.6.peg.1635, 553204.6.peg.1636, 553204.6.peg.1637, 553204.6.peg.1091, 553204.6.peg.468, 553204.6.peg.1641, g.2252.peg.656, 553204.6.peg.1809, 553204.6.peg.105, g.2252.peg.970, 553204.6.peg.1987, g.2252.peg.26, g.2252.peg.651